One subsystem of ecModel_batch (SysBioChalmers/EnzymeConstrained_humanModels), a genome-scale metabolic model of Homo sapiens: 46 reactions and 28 genes.

reaction | equation | compartment | EC | gene rule | PMID
(No1) | histamine [cytosol] + SAM [cytosol] + 5.008e-05 prot_P50135 [extracellular] -> H+ [cytosol] + N-methylhistamine [cytosol] + SAH [cytosol] | several | - | HNMT | -
(No1) | H2O [cytosol] + N-methylhistamine [cytosol] + O2 [cytosol] + 5.144e-05 prot_P21397 [extracellular] -> H+ [cytosol] + H2O2 [cytosol] + methylimidazole-acetaldehyde [cytosol] + NH3 [cytosol] | several | - | MAOA | -
(arm) | H2O + methylimidazole-acetaldehyde + NAD+ -> pmet_HMR_4431 | cytosol | - | ALDH3B1 or ALDH1A3 | -
(No1) | 6.132e-06 prot_P43353 [extracellular] + pmet_HMR_4431 [cytosol] -> 2 H+ [cytosol] + methylimidazoleacetic acid [cytosol] + NADH [cytosol] | several | - | ALDH3B1 | -
(No2) | 6.132e-06 prot_P47895 [extracellular] + pmet_HMR_4431 [cytosol] -> 2 H+ [cytosol] + methylimidazoleacetic acid [cytosol] + NADH [cytosol] | several | - | ALDH1A3 | -
(No1) | H2O [cytosol] + histamine [cytosol] + O2 [cytosol] + 2.5253e-06 prot_O75106 [extracellular] -> H+ [cytosol] + H2O2 [cytosol] + imidazole-4-acetaldehyde [cytosol] + NH3 [cytosol] | several | - | AOC2 | -
(arm) | H2O + imidazole-4-acetaldehyde + NAD+ -> pmet_HMR_8784 | cytosol | - | ALDH3A2 or ALDH2 or ALDH1B1 or ALDH9A1 or ALDH7A1 | -
(No1) | 7.9365e-05 prot_P51648 [extracellular] + pmet_HMR_8784 [cytosol] -> 2 H+ [cytosol] + imidazole-4-acetate [cytosol] + NADH [cytosol] | several | - | ALDH3A2 | -
(No2) | 7.9365e-05 prot_P05091 [extracellular] + pmet_HMR_8784 [cytosol] -> 2 H+ [cytosol] + imidazole-4-acetate [cytosol] + NADH [cytosol] | several | - | ALDH2 | -
(No3) | 7.9365e-05 prot_P30837 [extracellular] + pmet_HMR_8784 [cytosol] -> 2 H+ [cytosol] + imidazole-4-acetate [cytosol] + NADH [cytosol] | several | - | ALDH1B1 | -
(No4) | 7.9365e-05 prot_P49189 [extracellular] + pmet_HMR_8784 [cytosol] -> 2 H+ [cytosol] + imidazole-4-acetate [cytosol] + NADH [cytosol] | several | - | ALDH9A1 | -
(No5) | 7.9365e-05 prot_P49419 [extracellular] + pmet_HMR_8784 [cytosol] -> 2 H+ [cytosol] + imidazole-4-acetate [cytosol] + NADH [cytosol] | several | - | ALDH7A1 | -
(arm) | acetyl-CoA + S-[2-carboxy-1-(1H-imidazol-4-yl)ethyl]-L-cysteine -> pmet_HMR_5338 | cytosol | - | ELOVL5 or ELOVL1 or ELOVL7 or ELOVL6 or ELOVL2 | -
(No1) | pmet_HMR_5338 [cytosol] + 7.215e-06 prot_Q9NYP7 [extracellular] -> CoA [cytosol] + H+ [cytosol] + N-acetyl-S-[2-carboxy-1-(1H-imidazol-4-yl)ethyl]-L-cysteine [cytosol] | several | - | ELOVL5 | -
(arm) | H2O + N-acetyl-S-[2-carboxy-1-(1H-imidazol-4-yl)ethyl]-L-cysteine -> pmet_HMR_5339 | cytosol | - | SIRT2 or SIRT6 or ACER3 or SIRT1 or SIRT5 or OARD1 or MACROD1 or NAAA or SIRT3 or NTAQ1 or NTAN1 or MACROD2 or SIRT7 | -
(No1) | pmet_HMR_5339 [cytosol] + 1.6614e-07 prot_Q8IXJ6 [extracellular] -> acetate [cytosol] + S-[2-carboxy-1-(1H-imidazol-4-yl)ethyl]-L-cysteine [cytosol] | several | - | SIRT2 | -
(reversible) (arm) | acetate + S-[2-carboxy-1-(1H-imidazol-4-yl)ethyl]-L-cysteine -> pmet_HMR_5339_REV | cytosol | - | SIRT2 or SIRT6 or ACER3 or SIRT1 or SIRT5 or OARD1 or MACROD1 or NAAA or SIRT3 or NTAQ1 or NTAN1 or MACROD2 or SIRT7 | -
(reversible) (No1) | 5.8603e-06 prot_Q8IXJ6 [extracellular] + pmet_HMR_5339_REV [cytosol] -> H2O [cytosol] + N-acetyl-S-[2-carboxy-1-(1H-imidazol-4-yl)ethyl]-L-cysteine [cytosol] | several | - | SIRT2 | -
(reversible) (No2) | 5.8603e-06 prot_Q8N6T7 [extracellular] + pmet_HMR_5339_REV [cytosol] -> H2O [cytosol] + N-acetyl-S-[2-carboxy-1-(1H-imidazol-4-yl)ethyl]-L-cysteine [cytosol] | several | - | SIRT6 | -
(reversible) (No3) | 5.8603e-06 prot_Q9NUN7 [extracellular] + pmet_HMR_5339_REV [cytosol] -> H2O [cytosol] + N-acetyl-S-[2-carboxy-1-(1H-imidazol-4-yl)ethyl]-L-cysteine [cytosol] | several | - | ACER3 | -
(reversible) (No4) | 5.8603e-06 prot_Q96EB6 [extracellular] + pmet_HMR_5339_REV [cytosol] -> H2O [cytosol] + N-acetyl-S-[2-carboxy-1-(1H-imidazol-4-yl)ethyl]-L-cysteine [cytosol] | several | - | SIRT1 | -
(reversible) (No5) | 5.8603e-06 prot_Q9NXA8 [extracellular] + pmet_HMR_5339_REV [cytosol] -> H2O [cytosol] + N-acetyl-S-[2-carboxy-1-(1H-imidazol-4-yl)ethyl]-L-cysteine [cytosol] | several | - | SIRT5 | -
(reversible) (No6) | 5.8603e-06 prot_Q9Y530 [extracellular] + pmet_HMR_5339_REV [cytosol] -> H2O [cytosol] + N-acetyl-S-[2-carboxy-1-(1H-imidazol-4-yl)ethyl]-L-cysteine [cytosol] | several | - | OARD1 | -
(reversible) (No7) | 5.8603e-06 prot_Q9BQ69 [extracellular] + pmet_HMR_5339_REV [cytosol] -> H2O [cytosol] + N-acetyl-S-[2-carboxy-1-(1H-imidazol-4-yl)ethyl]-L-cysteine [cytosol] | several | - | MACROD1 | -
(reversible) (No8) | 5.8603e-06 prot_Q02083 [extracellular] + pmet_HMR_5339_REV [cytosol] -> H2O [cytosol] + N-acetyl-S-[2-carboxy-1-(1H-imidazol-4-yl)ethyl]-L-cysteine [cytosol] | several | - | NAAA | -
(reversible) (No9) | 5.8603e-06 prot_Q9NTG7 [extracellular] + pmet_HMR_5339_REV [cytosol] -> H2O [cytosol] + N-acetyl-S-[2-carboxy-1-(1H-imidazol-4-yl)ethyl]-L-cysteine [cytosol] | several | - | SIRT3 | -
(reversible) (No10) | 5.8603e-06 prot_Q96HA8 [extracellular] + pmet_HMR_5339_REV [cytosol] -> H2O [cytosol] + N-acetyl-S-[2-carboxy-1-(1H-imidazol-4-yl)ethyl]-L-cysteine [cytosol] | several | - | NTAQ1 | -
(reversible) (No11) | 5.8603e-06 prot_Q96AB6 [extracellular] + pmet_HMR_5339_REV [cytosol] -> H2O [cytosol] + N-acetyl-S-[2-carboxy-1-(1H-imidazol-4-yl)ethyl]-L-cysteine [cytosol] | several | - | NTAN1 | -
(reversible) (No12) | 5.8603e-06 prot_A1Z1Q3 [extracellular] + pmet_HMR_5339_REV [cytosol] -> H2O [cytosol] + N-acetyl-S-[2-carboxy-1-(1H-imidazol-4-yl)ethyl]-L-cysteine [cytosol] | several | - | MACROD2 | -
(reversible) (No13) | 5.8603e-06 prot_Q9NRC8 [extracellular] + pmet_HMR_5339_REV [cytosol] -> H2O [cytosol] + N-acetyl-S-[2-carboxy-1-(1H-imidazol-4-yl)ethyl]-L-cysteine [cytosol] | several | - | SIRT7 | -
(No2) | pmet_HMR_5339 [cytosol] + 1.6614e-07 prot_Q8N6T7 [extracellular] -> acetate [cytosol] + S-[2-carboxy-1-(1H-imidazol-4-yl)ethyl]-L-cysteine [cytosol] | several | - | SIRT6 | -
(No3) | pmet_HMR_5339 [cytosol] + 1.6614e-07 prot_Q9NUN7 [extracellular] -> acetate [cytosol] + S-[2-carboxy-1-(1H-imidazol-4-yl)ethyl]-L-cysteine [cytosol] | several | - | ACER3 | -
(No4) | pmet_HMR_5339 [cytosol] + 1.6614e-07 prot_Q96EB6 [extracellular] -> acetate [cytosol] + S-[2-carboxy-1-(1H-imidazol-4-yl)ethyl]-L-cysteine [cytosol] | several | - | SIRT1 | -
(No5) | pmet_HMR_5339 [cytosol] + 1.6614e-07 prot_Q9NXA8 [extracellular] -> acetate [cytosol] + S-[2-carboxy-1-(1H-imidazol-4-yl)ethyl]-L-cysteine [cytosol] | several | - | SIRT5 | -
(No6) | pmet_HMR_5339 [cytosol] + 1.6614e-07 prot_Q9Y530 [extracellular] -> acetate [cytosol] + S-[2-carboxy-1-(1H-imidazol-4-yl)ethyl]-L-cysteine [cytosol] | several | - | OARD1 | -
(No7) | pmet_HMR_5339 [cytosol] + 1.6614e-07 prot_Q9BQ69 [extracellular] -> acetate [cytosol] + S-[2-carboxy-1-(1H-imidazol-4-yl)ethyl]-L-cysteine [cytosol] | several | - | MACROD1 | -
(No8) | pmet_HMR_5339 [cytosol] + 1.6614e-07 prot_Q02083 [extracellular] -> acetate [cytosol] + S-[2-carboxy-1-(1H-imidazol-4-yl)ethyl]-L-cysteine [cytosol] | several | - | NAAA | -
(No9) | pmet_HMR_5339 [cytosol] + 1.6614e-07 prot_Q9NTG7 [extracellular] -> acetate [cytosol] + S-[2-carboxy-1-(1H-imidazol-4-yl)ethyl]-L-cysteine [cytosol] | several | - | SIRT3 | -
(No10) | pmet_HMR_5339 [cytosol] + 1.6614e-07 prot_Q96HA8 [extracellular] -> acetate [cytosol] + S-[2-carboxy-1-(1H-imidazol-4-yl)ethyl]-L-cysteine [cytosol] | several | - | NTAQ1 | -
(No11) | pmet_HMR_5339 [cytosol] + 1.6614e-07 prot_Q96AB6 [extracellular] -> acetate [cytosol] + S-[2-carboxy-1-(1H-imidazol-4-yl)ethyl]-L-cysteine [cytosol] | several | - | NTAN1 | -
(No12) | pmet_HMR_5339 [cytosol] + 1.6614e-07 prot_A1Z1Q3 [extracellular] -> acetate [cytosol] + S-[2-carboxy-1-(1H-imidazol-4-yl)ethyl]-L-cysteine [cytosol] | several | - | MACROD2 | -
(No13) | pmet_HMR_5339 [cytosol] + 1.6614e-07 prot_Q9NRC8 [extracellular] -> acetate [cytosol] + S-[2-carboxy-1-(1H-imidazol-4-yl)ethyl]-L-cysteine [cytosol] | several | - | SIRT7 | -
(No2) | pmet_HMR_5338 [cytosol] + 7.215e-06 prot_Q9BW60 [extracellular] -> CoA [cytosol] + H+ [cytosol] + N-acetyl-S-[2-carboxy-1-(1H-imidazol-4-yl)ethyl]-L-cysteine [cytosol] | several | - | ELOVL1 | -
(No3) | pmet_HMR_5338 [cytosol] + 7.215e-06 prot_A1L3X0 [extracellular] -> CoA [cytosol] + H+ [cytosol] + N-acetyl-S-[2-carboxy-1-(1H-imidazol-4-yl)ethyl]-L-cysteine [cytosol] | several | - | ELOVL7 | -
(No4) | pmet_HMR_5338 [cytosol] + 7.215e-06 prot_Q9H5J4 [extracellular] -> CoA [cytosol] + H+ [cytosol] + N-acetyl-S-[2-carboxy-1-(1H-imidazol-4-yl)ethyl]-L-cysteine [cytosol] | several | - | ELOVL6 | -
(No5) | pmet_HMR_5338 [cytosol] + 7.215e-06 prot_Q9NXB9 [extracellular] -> CoA [cytosol] + H+ [cytosol] + N-acetyl-S-[2-carboxy-1-(1H-imidazol-4-yl)ethyl]-L-cysteine [cytosol] | several | - | ELOVL2 | -

Genes: HNMT, MAOA, ALDH3B1, ALDH1A3, ELOVL5, ELOVL1, ELOVL7, ELOVL6, ELOVL2, SIRT2, SIRT6, ACER3, SIRT1, SIRT5, OARD1, MACROD1, NAAA, SIRT3, NTAQ1, NTAN1, MACROD2, SIRT7, AOC2, ALDH3A2, ALDH2, ALDH1B1, ALDH9A1, ALDH7A1

Subsystem: Histidine metabolism